Cardiolipin Biosynthesis CL(15:0/a-15:0/17:0/i-19:0) (SMP0222355)

Organism: Homo sapiens
Category: Metabolite Pathway / Metabolic

Summary
Cardiolipin (CL) is an important component of the inner mitochondrial membrane where it constitutes about 20% of the total lipid composition. It is essential for the optimal function of numerous enzymes that are involved in mitochondrial energy metabolism (Wikipedia). Cardiolipin biosynthesis occurs mainly in the mitochondria, but there also exists an alternative synthesis route for CDP-diacylglycerol that takes place in the endoplasmic reticulum. This second route may supplement this pathway. All membrane-localized enzymes are coloured dark green in the image. First, dihydroxyacetone phosphate (or glycerone phosphate) from glycolysis is used by the cytosolic enzyme glycerol-3-phosphate dehydrogenase [NAD(+)] to synthesize sn-glycerol 3-phosphate. Second, the mitochondrial outer membrane enzyme glycerol-3-phosphate acyltransferase esterifies an acyl-group to the sn-1 position of sn-glycerol 3-phosphate to form 1-acyl-sn-glycerol 3-phosphate (lysophosphatidic acid or LPA). Third, the enzyme 1-acyl-sn-glycerol-3-phosphate acyltransferase converts LPA into phosphatidic acid (PA or 1,2-diacyl-sn-glycerol 3-phosphate) by esterifying an acyl-group to the sn-2 position of the glycerol backbone. PA is then transferred to the inner mitochondrial membrane to continue cardiolipin synthesis. Fourth, magnesium-dependent phosphatidate cytidylyltransferase catalyzes the conversion of PA into CDP-diacylglycerol. Fifth, CDP-diacylglycerol--glycerol-3-phosphate 3-phosphatidyltransferase synthesizes phosphatidylglycerophosphate (PGP). Sixth, phosphatidylglycerophosphatase and protein-tyrosine phosphatase dephosphorylates PGP to form phosphatidylglycerol (PG). Last, cardiolipin synthase catalyzes the synthesis of cardiolipin by transferring a phosphatidyl group from a second CDP-diacylglycerol to PG. It requires a divalent metal cation cofactor.

Reactions among these elements
1. Dihydroxyacetone phosphate + NADH => Glycerol 3-phosphate + NAD; catalysed by Glycerol-3-phosphate dehydrogenase [NAD(+)], cytoplasmic (GPD1)
2. CDP-DG(15:0/15:0) + Glycerol 3-phosphate => PGP(15:0/15:0) + Cytidine monophosphate; catalysed by CDP-diacylglycerol--glycerol-3-phosphate 3-phosphatidyltransferase, mitochondrial

Proteins
Glycerol-3-phosphate dehydrogenase [NAD(+)], cytoplasmic (GPD1, P21695); 1-Acyl-sn-glycerol-3-phosphate acyltransferase epsilon (AGPAT5, Q9NUQ2); Phosphatidate cytidylyltransferase 2 (CDS2, O95674); CDP-diacylglycerol--glycerol-3-phosphate 3-phosphatidyltransferase, mitochondrial (PGS1, Q32NB8); Phosphatidylglycerophosphatase and protein-tyrosine phosphatase 1 (PTPMT1, Q8WUK0); Cardiolipin synthase (CRLS1, Q9UJA2); Glycerol-3-phosphate acyltransferase

Genes in the diagram
GPAM

Metabolites
CDP-DG(15:0/15:0); Coenzyme A; Cytidine monophosphate; Cytidine triphosphate; Dihydroxyacetone phosphate; Glycerol 3-phosphate; Hydrogen Ion; LysoPA(15:0/0:0); NAD; NADH; Oleoyl-CoA; PA(15:0/15:0); PG(16:0/16:0); PGP(15:0/15:0); Phosphate; Pyrophosphate; Tetradecanoyl-CoA ; Water

References
PMID 16678169, PMID 21173190, PMID 22409430, PMID 18238778, PMID 16460752, PMID 24549054, PMID 7772607, PMID 14702039, PMID 17974005